EMBL GEMs Colwellia psychrerythraea GAB14E: Amino Acid Metabolism
Organism: Colwellia psychrerythraea GAB14E
4 reactions and 4 genes.
The model file names no subsystems; reactions are grouped by the subsystem or pathway that their identifiers have in BiGG, VMH, KEGG or MetaCyc, so a group may be only a fragment of its pathway.

reaction | equation | compartment | EC | gene rule | PMID
L-alanine dehydrogenase | L-Alanine + H2O + NAD+ → H+ + NADH + Ammonium + Pyruvate | cytosol | 1.4.1.1 | WP_033082372.1 | -
Ornithine transacetylase | N2-Acetyl-L-ornithine + L-Glutamate ⇌ N-Acetyl-L-glutamate + Ornithine | cytosol | 2.3.1.35 | WP_033081747.1 | -
Phenylacetate-CoA ligase (hydroxyphenylacetate) | ATP + CoA + 4-Hydroxyphenylacetate → AMP + Diphosphate + 4 Hydroxyphenylacetyl CoA C29H42N7O18P3S | cytosol | 6.2.1.- | WP_033080960.1 | -
Phosphoserine:homoserine phosphotransferase | L-Homoserine + O-Phospho-L-serine → O-Phospho-L-homoserine + L-Serine | cytosol | - | WP_033083814.1 | -

Genes: WP_033082372.1, WP_033081747.1, WP_033080960.1, WP_033083814.1